Glycolysis/gluconeogenesis in Erysipelotrichaceae nov ERR1022368
Subsystem of AGORA2 Erysipelotrichaceae nov ERR1022368, a genome-scale metabolic model of Erysipelotrichaceae nov ERR1022368, version 2.01. It holds 26 reactions and 64 genes.

reaction | equation | compartment | EC | gene rule | PMID
6-phospho-beta-glucosidase | H2O + Salicin 6-phosphate => 2-(Hydroxymethyl)phenol + D-Glucose 6-phosphate | cytosol | 3.2.1.86 | ERR1022368.contigs.RAST.CDS.1708 or ERR1022368.contigs.RAST.CDS.136 or ERR1022368.contigs.RAST.CDS.567 or ERR1022368.contigs.RAST.CDS.1699 or ERR1022368.contigs.RAST.CDS.696 or ERR1022368.contigs.RAST.CDS.988 or ERR1022368.contigs.RAST.CDS.1154 or ERR1022368.contigs.RAST.CDS.1958 or ERR1022368.contigs.RAST.CDS.152 or ERR1022368.contigs.RAST.CDS.842 or ERR1022368.contigs.RAST.CDS.398 or ERR1022368.contigs.RAST.CDS.1731 or ERR1022368.contigs.RAST.CDS.2063 or ERR1022368.contigs.RAST.CDS.2754 or ERR1022368.contigs.RAST.CDS.1631 or ERR1022368.contigs.RAST.CDS.2223 or ERR1022368.contigs.RAST.CDS.1676 or ERR1022368.contigs.RAST.CDS.388 or ERR1022368.contigs.RAST.CDS.661 or ERR1022368.contigs.RAST.CDS.1486 or ERR1022368.contigs.RAST.CDS.1566 or ERR1022368.contigs.RAST.CDS.1845 or ERR1022368.contigs.RAST.CDS.1126 or ERR1022368.contigs.RAST.CDS.1606 or ERR1022368.contigs.RAST.CDS.1333 or ERR1022368.contigs.RAST.CDS.1002 or ERR1022368.contigs.RAST.CDS.1280 or ERR1022368.contigs.RAST.CDS.1241 or ERR1022368.contigs.RAST.CDS.1675 or ERR1022368.contigs.RAST.CDS.1752 or ERR1022368.contigs.RAST.CDS.2745 or ERR1022368.contigs.RAST.CDS.952 or ERR1022368.contigs.RAST.CDS.2381 or ERR1022368.contigs.RAST.CDS.1319 or ERR1022368.contigs.RAST.CDS.2149 or ERR1022368.contigs.RAST.CDS.1212 or ERR1022368.contigs.RAST.CDS.1850 or ERR1022368.contigs.RAST.CDS.1678 | -
alpha-D-Glucose 6-phosphate ketol-isomerase | D-Glucose 6-phosphate <=> beta-D-glucose 6-phosphate | cytosol | 5.3.1.9 | ERR1022368.contigs.RAST.CDS.164 | -
beta-D-Glucose 6-phosphate ketol-isomerase | beta-D-glucose 6-phosphate <=> D-Fructose 6-phosphate | cytosol | 5.3.1.9 | ERR1022368.contigs.RAST.CDS.164 | -
Phosphofructokinase | ATP + D-Fructose 6-phosphate => ADP + D-Fructose 1,6-bisphosphate + H+ | cytosol | 2.7.1.11 | ERR1022368.contigs.RAST.CDS.564 or ERR1022368.contigs.RAST.CDS.1097 or ERR1022368.contigs.RAST.CDS.2646 or ERR1022368.contigs.RAST.CDS.811 or ERR1022368.contigs.RAST.CDS.2219 | -
Fructose-Bisphosphate Aldolase | D-Fructose 1,6-bisphosphate <=> Dihydroxyacetone phosphate + Glyceraldehyde 3-phosphate | cytosol | 4.1.2.13 | ERR1022368.contigs.RAST.CDS.1326 | -
Triose-Phosphate Isomerase | Dihydroxyacetone phosphate <=> Glyceraldehyde 3-phosphate | cytosol | 5.3.1.1 | ERR1022368.contigs.RAST.CDS.421 | -
Glyceraldehyde-3-Phosphate Dehydrogenase | Glyceraldehyde 3-phosphate + NAD+ + phosphate <=> 3-Phospho-D-glyceroyl phosphate + H+ + NADH | cytosol | 1.2.1.12, 1.2.1.59 | ERR1022368.contigs.RAST.CDS.1048 | -
Phosphoglycerate Kinase | 3-Phospho-D-glycerate + ATP <=> 3-Phospho-D-glyceroyl phosphate + ADP | cytosol | 2.7.2.3 | ERR1022368.contigs.RAST.CDS.420 | -
Glucose-6-Phosphate Isomerase | D-Glucose 6-phosphate <=> D-Fructose 6-phosphate | cytosol | 5.3.1.9 | ERR1022368.contigs.RAST.CDS.164 | -
phosphoglucomutase | beta D-Glucose 1-phosphate <=> beta-D-glucose 6-phosphate | cytosol | 5.4.2.2 | ERR1022368.contigs.RAST.CDS.1848 or ERR1022368.contigs.RAST.CDS.1896 | -
Salicin 6 phosphate glucohydrolase | H2O + Salicin 6-phosphate => 2-(Hydroxymethyl)phenol + beta-D-glucose 6-phosphate | cytosol | 3.2.1.86 | ERR1022368.contigs.RAST.CDS.1845 or ERR1022368.contigs.RAST.CDS.1333 or ERR1022368.contigs.RAST.CDS.1606 or ERR1022368.contigs.RAST.CDS.1126 or ERR1022368.contigs.RAST.CDS.1486 or ERR1022368.contigs.RAST.CDS.1566 or ERR1022368.contigs.RAST.CDS.388 or ERR1022368.contigs.RAST.CDS.661 or ERR1022368.contigs.RAST.CDS.1631 or ERR1022368.contigs.RAST.CDS.2223 or ERR1022368.contigs.RAST.CDS.1676 or ERR1022368.contigs.RAST.CDS.1752 or ERR1022368.contigs.RAST.CDS.1675 or ERR1022368.contigs.RAST.CDS.1002 or ERR1022368.contigs.RAST.CDS.1280 or ERR1022368.contigs.RAST.CDS.1241 or ERR1022368.contigs.RAST.CDS.1319 or ERR1022368.contigs.RAST.CDS.2381 or ERR1022368.contigs.RAST.CDS.952 or ERR1022368.contigs.RAST.CDS.2745 or ERR1022368.contigs.RAST.CDS.1678 or ERR1022368.contigs.RAST.CDS.1212 or ERR1022368.contigs.RAST.CDS.1850 or ERR1022368.contigs.RAST.CDS.2149 or ERR1022368.contigs.RAST.CDS.1708 or ERR1022368.contigs.RAST.CDS.1154 or ERR1022368.contigs.RAST.CDS.696 or ERR1022368.contigs.RAST.CDS.1699 or ERR1022368.contigs.RAST.CDS.988 or ERR1022368.contigs.RAST.CDS.136 or ERR1022368.contigs.RAST.CDS.567 or ERR1022368.contigs.RAST.CDS.152 or ERR1022368.contigs.RAST.CDS.842 or ERR1022368.contigs.RAST.CDS.1958 or ERR1022368.contigs.RAST.CDS.2754 or ERR1022368.contigs.RAST.CDS.2063 or ERR1022368.contigs.RAST.CDS.1731 or ERR1022368.contigs.RAST.CDS.398 | -
Arbutin 6-phosphate glucohydrolase | Arbutin 6-phosphate + H2O => D-Glucose 6-phosphate + Hydroquinone | cytosol | 3.2.1.86 | ERR1022368.contigs.RAST.CDS.2754 or ERR1022368.contigs.RAST.CDS.2063 or ERR1022368.contigs.RAST.CDS.1731 or ERR1022368.contigs.RAST.CDS.398 or ERR1022368.contigs.RAST.CDS.842 or ERR1022368.contigs.RAST.CDS.152 or ERR1022368.contigs.RAST.CDS.1958 or ERR1022368.contigs.RAST.CDS.1154 or ERR1022368.contigs.RAST.CDS.988 or ERR1022368.contigs.RAST.CDS.696 or ERR1022368.contigs.RAST.CDS.1699 or ERR1022368.contigs.RAST.CDS.567 or ERR1022368.contigs.RAST.CDS.136 or ERR1022368.contigs.RAST.CDS.1708 or ERR1022368.contigs.RAST.CDS.1678 or ERR1022368.contigs.RAST.CDS.1850 or ERR1022368.contigs.RAST.CDS.1212 or ERR1022368.contigs.RAST.CDS.2149 or ERR1022368.contigs.RAST.CDS.1319 or ERR1022368.contigs.RAST.CDS.2381 or ERR1022368.contigs.RAST.CDS.952 or ERR1022368.contigs.RAST.CDS.2745 or ERR1022368.contigs.RAST.CDS.1752 or ERR1022368.contigs.RAST.CDS.1675 or ERR1022368.contigs.RAST.CDS.1241 or ERR1022368.contigs.RAST.CDS.1002 or ERR1022368.contigs.RAST.CDS.1280 or ERR1022368.contigs.RAST.CDS.1606 or ERR1022368.contigs.RAST.CDS.1126 or ERR1022368.contigs.RAST.CDS.1333 or ERR1022368.contigs.RAST.CDS.1845 or ERR1022368.contigs.RAST.CDS.1566 or ERR1022368.contigs.RAST.CDS.1486 or ERR1022368.contigs.RAST.CDS.661 or ERR1022368.contigs.RAST.CDS.388 or ERR1022368.contigs.RAST.CDS.1676 or ERR1022368.contigs.RAST.CDS.2223 or ERR1022368.contigs.RAST.CDS.1631 | -
Arbutin 6-phosphate glucohydrolase | Arbutin 6-phosphate + H2O => beta-D-glucose 6-phosphate + Hydroquinone | cytosol | 3.2.1.86 | ERR1022368.contigs.RAST.CDS.1708 or ERR1022368.contigs.RAST.CDS.136 or ERR1022368.contigs.RAST.CDS.567 or ERR1022368.contigs.RAST.CDS.696 or ERR1022368.contigs.RAST.CDS.1699 or ERR1022368.contigs.RAST.CDS.988 or ERR1022368.contigs.RAST.CDS.1154 or ERR1022368.contigs.RAST.CDS.1958 or ERR1022368.contigs.RAST.CDS.152 or ERR1022368.contigs.RAST.CDS.842 or ERR1022368.contigs.RAST.CDS.398 or ERR1022368.contigs.RAST.CDS.1731 or ERR1022368.contigs.RAST.CDS.2063 or ERR1022368.contigs.RAST.CDS.2754 or ERR1022368.contigs.RAST.CDS.1631 or ERR1022368.contigs.RAST.CDS.2223 or ERR1022368.contigs.RAST.CDS.1676 or ERR1022368.contigs.RAST.CDS.388 or ERR1022368.contigs.RAST.CDS.661 or ERR1022368.contigs.RAST.CDS.1486 or ERR1022368.contigs.RAST.CDS.1566 or ERR1022368.contigs.RAST.CDS.1845 or ERR1022368.contigs.RAST.CDS.1126 or ERR1022368.contigs.RAST.CDS.1333 or ERR1022368.contigs.RAST.CDS.1606 or ERR1022368.contigs.RAST.CDS.1002 or ERR1022368.contigs.RAST.CDS.1280 or ERR1022368.contigs.RAST.CDS.1241 or ERR1022368.contigs.RAST.CDS.1675 or ERR1022368.contigs.RAST.CDS.1752 or ERR1022368.contigs.RAST.CDS.2745 or ERR1022368.contigs.RAST.CDS.952 or ERR1022368.contigs.RAST.CDS.2381 or ERR1022368.contigs.RAST.CDS.1319 or ERR1022368.contigs.RAST.CDS.2149 or ERR1022368.contigs.RAST.CDS.1212 or ERR1022368.contigs.RAST.CDS.1850 or ERR1022368.contigs.RAST.CDS.1678 | -
alcohol dehydrogenase (ethanol) | Ethanol + NAD+ <=> Acetaldehyde + H+ + NADH | cytosol | 1.1.1.1, 1.1.1.71 | ERR1022368.contigs.RAST.CDS.1031 or ERR1022368.contigs.RAST.CDS.577 or ERR1022368.contigs.RAST.CDS.830 | -
6-phospho-beta-glucosidase | 6-Phospho-beta-D-glucosyl-(1,4)-D-glucose + H2O => D-Glucose 6-phosphate + D-glucose | cytosol | 3.2.1.86 | ERR1022368.contigs.RAST.CDS.842 or ERR1022368.contigs.RAST.CDS.152 or ERR1022368.contigs.RAST.CDS.1958 or ERR1022368.contigs.RAST.CDS.2063 or ERR1022368.contigs.RAST.CDS.2754 or ERR1022368.contigs.RAST.CDS.398 or ERR1022368.contigs.RAST.CDS.1731 or ERR1022368.contigs.RAST.CDS.1708 or ERR1022368.contigs.RAST.CDS.988 or ERR1022368.contigs.RAST.CDS.1699 or ERR1022368.contigs.RAST.CDS.696 or ERR1022368.contigs.RAST.CDS.1154 or ERR1022368.contigs.RAST.CDS.567 or ERR1022368.contigs.RAST.CDS.136 or ERR1022368.contigs.RAST.CDS.2381 or ERR1022368.contigs.RAST.CDS.1319 or ERR1022368.contigs.RAST.CDS.2745 or ERR1022368.contigs.RAST.CDS.952 or ERR1022368.contigs.RAST.CDS.1850 or ERR1022368.contigs.RAST.CDS.1212 or ERR1022368.contigs.RAST.CDS.1678 or ERR1022368.contigs.RAST.CDS.2149 or ERR1022368.contigs.RAST.CDS.1566 or ERR1022368.contigs.RAST.CDS.1486 or ERR1022368.contigs.RAST.CDS.1333 or ERR1022368.contigs.RAST.CDS.1126 or ERR1022368.contigs.RAST.CDS.1606 or ERR1022368.contigs.RAST.CDS.1845 or ERR1022368.contigs.RAST.CDS.1676 or ERR1022368.contigs.RAST.CDS.1631 or ERR1022368.contigs.RAST.CDS.2223 or ERR1022368.contigs.RAST.CDS.661 or ERR1022368.contigs.RAST.CDS.388 or ERR1022368.contigs.RAST.CDS.1675 or ERR1022368.contigs.RAST.CDS.1752 or ERR1022368.contigs.RAST.CDS.1241 or ERR1022368.contigs.RAST.CDS.1002 or ERR1022368.contigs.RAST.CDS.1280 | -
aldose 1-epimerase (glucose), reversible | beta D-glucose <=> D-glucose | cytosol | 5.1.3.3 | ERR1022368.contigs.RAST.CDS.2549 | -
Hexokinase (D-Glucose:ATP) | ATP + D-glucose => ADP + D-Glucose 6-phosphate + H+ | cytosol | 2.7.1.1, 2.7.1.2 | ERR1022368.contigs.RAST.CDS.2179 | -
Enolase | D-Glycerate 2-phosphate <=> H2O + Phosphoenolpyruvate | cytosol | 4.2.1.11 | ERR1022368.contigs.RAST.CDS.975 | -
Pyruvate Kinase | ADP + H+ + Phosphoenolpyruvate => ATP + Pyruvate | cytosol | 2.7.1.40 | ERR1022368.contigs.RAST.CDS.1863 or ERR1022368.contigs.RAST.CDS.2645 | -
L-Lactate Dehydrogenase | L-lactate + NAD+ <=> H+ + NADH + Pyruvate | cytosol | 1.1.1.27 | ERR1022368.contigs.RAST.CDS.1003 | -
Pyruvate,phosphate dikinase. | ATP + phosphate + Pyruvate => AMP + H+ + Phosphoenolpyruvate + Diphosphate | cytosol | 2.7.9.1 | ERR1022368.contigs.RAST.CDS.2351 | -
fructose-1-phosphate kinase | ATP + D-Fructose 1-phosphate => ADP + D-Fructose 1,6-bisphosphate + H+ | cytosol | 2.7.1.56 | unknown gene and ERR1022368.contigs.RAST.CDS.626 | -
glucose-1-phosphate adenylyltransferase | ATP + D-Glucose 1-phosphate + H+ => ADP alpha-D-glucoside(2-) + Diphosphate | cytosol | 2.7.7.27 | ERR1022368.contigs.RAST.CDS.1016 and ERR1022368.contigs.RAST.CDS.1017 | -
ATPD-glucose 6-phosphotransferase | ATP + beta D-glucose => ADP + beta-D-glucose 6-phosphate + H+ | cytosol | 2.7.1.1 | ERR1022368.contigs.RAST.CDS.2179 | -
Phosphofructokinase | ATP + D-Tagatose 6-phosphate => ADP + H+ + D-Tagatose 1,6-biphosphate | cytosol | 2.7.1.11 | (unknown gene and ERR1022368.contigs.RAST.CDS.626) or (ERR1022368.contigs.RAST.CDS.2219 or ERR1022368.contigs.RAST.CDS.811 or ERR1022368.contigs.RAST.CDS.2646 or ERR1022368.contigs.RAST.CDS.1097 or ERR1022368.contigs.RAST.CDS.564) | -
Phosphoglycerate Mutase | D-Glycerate 2-phosphate <=> 3-Phospho-D-glycerate | cytosol | 5.4.2.1, 5.4.2.11, 5.4.2.12 | ERR1022368.contigs.RAST.CDS.808 | -